The Consensus Genome-Scale Metabolic Model of Yeast (hongzhonglu/digital_cell_course): One carbon pool by folate
Organism: Saccharomyces cerevisiae S288C
9 reactions and 9 genes.

- 5,10-methylenetetrahydrofolate + H+ + NADPH => 5-methyltetrahydrofolate + NADP(+) in the cytoplasm. 5,10-methylenetetrahydrofolate reductase (NADPH) (EC 1.5.1.20), encoded by MET13 or MET12. PMID 21623372. model.S(601,63) curated (PR #222)
- 5,10-methylenetetrahydrofolate + NADP(+) <=> 5,10-methenyl-THF + NADPH in the cytoplasm. methylenetetrahydrofolate dehydrogenase (NADP) (EC 1.5.1.5, 3.5.4.9, 6.3.4.3), encoded by ADE3.
- 5,10-methenyl-THF + H2O <=> 10-formyl-THF + H+ in the cytoplasm. methenyltetrahydrofolate cyclohydrolase (EC 1.5.1.5, 3.5.4.9, 6.3.4.3), encoded by ADE3.
- ATP + formate + THF <=> 10-formyl-THF + ADP + phosphate in the cytoplasm. formate-tetrahydrofolate ligase (EC 1.5.1.5, 3.5.4.9, 6.3.4.3), encoded by ADE3. PMID 10871621, 1916088, 8852837.
- ATP + formate + THF <=> 10-formyl-THF + ADP + phosphate in the mitochondrion. formate-tetrahydrofolate ligase (EC 1.5.1.5, 3.5.4.9, 6.3.4.3), encoded by MIS1. PMID 10871621, 1916088, 8852837.
- 5,10-methenyl-THF + H2O <=> 10-formyl-THF + H+ in the mitochondrion. methenyltetrahydrifikate cyclohydrolase (EC 1.5.1.5, 3.5.4.9, 6.3.4.3), encoded by MIS1.
- 5,10-methylenetetrahydrofolate + NAD => 5,10-methenyl-THF + NADH in the cytoplasm. methylenetetrahydrofolate dehydrogenase (NAD) (EC 1.5.1.15), encoded by MTD1.
- 5,10-methylenetetrahydrofolate + NADP(+) <=> 5,10-methenyl-THF + NADPH in the mitochondrion. methylenetetrahydrofolate dehydrogenase (NADP) (EC 1.5.1.5, 3.5.4.9, 6.3.4.3), encoded by MIS1. PMID 10871621, 1916088, 8852837.
- 5,10-methenyl-THF + H2O => 5-formyltetrahydrofolic acid + H+ in the mitochondrion. tetrahydrofolate aminomethyltransferase (EC 1.4.4.2, 1.8.1.4, 2.1.2.10), encoded by GCV3 and GCV1 and LPD1 and GCV2.